# Cardiolipin Biosynthesis CL(a-13:0/i-13:0/20:0/23:0) (PW587906)

Organism: Bos taurus
Category: Metabolic
Propagated by homology from PW386497

## Reactions among these elements
1. Dihydroxyacetone phosphate + NADH => Glycerol 3-phosphate + NAD; catalyst: Glycerol-3-phosphate dehydrogenase [NAD(+)], cytoplasmic (GPD1)
2. Anteisotridecanoyl-CoA + Glycerol 3-phosphate => Coenzyme A + LysoPA(a-13:0/0:0); catalyst: Glycerol-3-phosphate acyltransferase
3. LysoPA(a-13:0/0:0) + Isotridecanoyl-CoA => PA(a-13:0/i-13:0) + Coenzyme A; catalyst: 1-Acyl-sn-glycerol-3-phosphate acyltransferase epsilon
4. Cytidine triphosphate + PA(a-13:0/i-13:0) => Pyrophosphate + CDP-DG(a-13:0/i-13:0); catalyst: Phosphatidate cytidylyltransferase 2
5. CDP-DG(a-13:0/i-13:0) + Glycerol 3-phosphate => PGP(a-13:0/i-13:0) + Cytidine monophosphate; catalyst: CDP-diacylglycerol--glycerol-3-phosphate 3-phosphatidyltransferase, mitochondrial

## Proteins
Glycerol-3-phosphate dehydrogenase [NAD(+)], cytoplasmic (GPD1, Q5EA88); Glycerol-3-phosphate dehydrogenase [NAD(+)], cytoplasmic (GPD1, Q2HJE6); Phosphatidate cytidylyltransferase 2 (CDS2, A0JNC1); CDP-diacylglycerol--glycerol-3-phosphate 3-phosphatidyltransferase, mitochondrial (PGS1, Q2KJ28); Glycerol-3-phosphate acyltransferase; 1-Acyl-sn-glycerol-3-phosphate acyltransferase epsilon; Phosphatidylglycerophosphatase and protein-tyrosine phosphatase 1; Cardiolipin synthase

## Genes in the diagram
GPAM, AGPAT4, PTPMT1, CRLS1

## Metabolites
Anteisotridecanoyl-CoA; CDP-DG(a-13:0/i-13:0); Coenzyme A; Cytidine monophosphate; Cytidine triphosphate; Dihydroxyacetone phosphate; Glycerol 3-phosphate; Hydrogen Ion; Isotridecanoyl-CoA; LysoPA(a-13:0/0:0); NAD; NADH; PA(a-13:0/i-13:0); PG(16:0/16:0); PGP(a-13:0/i-13:0); Phosphate; Pyrophosphate; Water

## Summary
Cardiolipin (CL) is an important component of the inner mitochondrial membrane where it constitutes about 20% of the total lipid composition. It is essential for the optimal function of numerous enzymes that are involved in mitochondrial energy metabolism (Wikipedia). Cardiolipin biosynthesis occurs mainly in the mitochondria, but there also exists an alternative synthesis route for CDP-diacylglycerol that takes place in the endoplasmic reticulum. This second route may supplement this pathway. All membrane-localized enzymes are coloured dark green in the image. First, dihydroxyacetone phosphate (or glycerone phosphate) from glycolysis is used by the cytosolic enzyme glycerol-3-phosphate dehydrogenase [NAD(+)] to synthesize sn-glycerol 3-phosphate. Second, the mitochondrial outer membrane enzyme glycerol-3-phosphate acyltransferase esterifies an acyl-group to the sn-1 position of sn-glycerol 3-phosphate to form 1-acyl-sn-glycerol 3-phosphate (lysophosphatidic acid or LPA). Third, the enzyme 1-acyl-sn-glycerol-3-phosphate acyltransferase converts LPA into phosphatidic acid (PA or 1,2-diacyl-sn-glycerol 3-phosphate) by esterifying an acyl-group to the sn-2 position of the glycerol backbone. PA is then transferred to the inner mitochondrial membrane to continue cardiolipin synthesis. Fourth, magnesium-dependent phosphatidate cytidylyltransferase catalyzes the conversion of PA into CDP-diacylglycerol. Fifth, CDP-diacylglycerol--glycerol-3-phosphate 3-phosphatidyltransferase synthesizes phosphatidylglycerophosphate (PGP). Sixth, phosphatidylglycerophosphatase and protein-tyrosine phosphatase dephosphorylates PGP to form phosphatidylglycerol (PG). Last, cardiolipin synthase catalyzes the synthesis of cardiolipin by transferring a phosphatidyl group from a second CDP-diacylglycerol to PG. It requires a divalent metal cation cofactor.